One subsystem of Path2Models BMID000000141935, a genome-scale metabolic model of Flavobacteriaceae bacterium (strain 3519-10): 19 reactions and 33 genes.
The model assigns no subsystems; reactions are grouped by the KEGG pathway of their KEGG reaction, so a group may be only a fragment of its pathway. Arrows are two-way because the pipeline did not curate directions.

reaction | equation | compartment | EC | gene rule | PMID
D-fructose-1,6-bisphosphate D-glyceraldehyde-3-phosphate-lyase (glycerone-phosphate-forming) | D-fructofuranose 1,6-bisphosphate(4-) <=> D-glyceraldehyde 3-phosphate + glycerone phosphate | intracellular | 4.1.2.13 | FIC_02496 or MetaCyc_GHFZ_2496_MONOMER | -
D-glyceraldehyde-3-phosphate:NAD+ oxidoreductase (phosphorylating) | H(+) + NADH(2-) + 3-phosphonato-D-glyceroyl phosphate(4-) <=> D-glyceraldehyde 3-phosphate + NAD(+) + phosphate | intracellular | 1.2.1.12, 1.2.1.13, 1.2.1.59 | FIC_00681 or MetaCyc_GHFZ_681_MONOMER | -
D-glyceraldehyde-3-phosphate aldose-ketose-isomerase | glycerone phosphate <=> D-glyceraldehyde 3-phosphate | intracellular | 5.3.1.1 | FIC_01463 or MetaCyc_GHFZ_1463_MONOMER | -
Sedoheptulose-7-phosphate:D-glyceraldehyde-3-phosphate glycolaldehyde transferase | sedoheptulose 7-phosphate(2-) + D-glyceraldehyde 3-phosphate <=> D-xylulose 5-phosphate(2-) + D-ribose 5-phosphate | intracellular | 2.2.1.1 | FIC_00505 or FIC_00506 or MetaCyc_GHFZ_1046_MONOMER or MetaCyc_GHFZ_505_MONOMER or MetaCyc_GHFZ_506_MONOMER | -
D-ribose-5-phosphate aldose-ketose-isomerase | D-ribulose 5-phosphate(2-) <=> D-ribose 5-phosphate | intracellular | 5.3.1.20, 5.3.1.6 | FIC_00001 or MetaCyc_GHFZ_1_MONOMER | -
D-Ribulose-5-phosphate 3-epimerase | D-xylulose 5-phosphate(2-) <=> D-ribulose 5-phosphate(2-) | intracellular | 5.1.3.1 | FIC_01357 or MetaCyc_GHFZ_1357_MONOMER | -
D-Fructose 6-phosphate:D-glyceraldehyde-3-phosphate glycolaldehyde transferase | D-xylulose 5-phosphate(2-) + D-erythrose 4-phosphate(2-) <=> D-glyceraldehyde 3-phosphate + beta-D-fructofuranose 6-phosphate(2-) | intracellular | 2.2.1.1 | FIC_00505 or FIC_00506 or MetaCyc_GHFZ_1046_MONOMER or MetaCyc_GHFZ_505_MONOMER or MetaCyc_GHFZ_506_MONOMER | -
D-glyceraldehyde-3-phosphate:NADP+ oxidoreductase (phosphorylating) | H(+) + 3-phosphonato-D-glyceroyl phosphate(4-) + NADPH <=> NADP(+) + D-glyceraldehyde 3-phosphate + phosphate | intracellular | 1.2.1.13, 1.2.1.59 | FIC_00681 | -
(S)-Malate:NADP+ oxidoreductase(oxaloacetate-decarboxylating) | CO(2) + pyruvate + NADPH <=> NADP(+) + (S)-malate | intracellular | 1.1.1.38, 1.1.1.39, 1.1.1.40, 4.1.1.3 | FIC_02253 or MetaCyc_GHFZ_2253_MONOMER | -
(S)-malate:NAD+ oxidoreductase | H(+) + NADH(2-) + oxaloacetate <=> NAD(+) + (S)-malate | intracellular | 1.1.1.299, 1.1.1.37, 1.1.1.38 | FIC_02092 or MetaCyc_GHFZ_2092_MONOMER | -
(S)-malate:NAD+ oxidoreductase (decarboxylating) | NAD(+) + (S)-malate <=> NADH(2-) + CO(2) + pyruvate | intracellular | 1.1.1.38, 1.1.1.39, 1.1.1.40, 4.1.1.3 | FIC_02253 or MetaCyc_GHFZ_2253_MONOMER | -
ATP:oxaloacetate carboxy-lyase (transphosphorylating;phosphoenolpyruvate-forming) | CO(2) + ADP + phosphoenolpyruvate <=> ATP + oxaloacetate | intracellular | 4.1.1.49 | FIC_02307 or FIC_00592 or MetaCyc_GHFZ_2307_MONOMER | -
L-Aspartate:2-oxoglutarate aminotransferase | oxaloacetate + L-glutamate <=> 2-oxoglutarate + L-aspartate(1-) | intracellular | 2.6.1.1 | FIC_01345 or FIC_01433 or FIC_02175 or MetaCyc_GHFZ_1345_MONOMER or MetaCyc_GHFZ_2175_MONOMER | -
L-Alanine:2-oxoglutarate aminotransferase | pyruvate + L-glutamate <=> 2-oxoglutarate + L-alanine zwitterion | intracellular | 2.6.1.2 | FIC_01468 | -
phosphate:oxaloacetate carboxy-lyase (adding phosphate;phosphoenolpyruvate-forming) | H(+) + oxaloacetate + phosphate <=> CO(2) + H2O + phosphoenolpyruvate | intracellular | 4.1.1.31 | FIC_00592 or FIC_02307 | -
(S)-malate:NADP+ oxidoreductase | H(+) + oxaloacetate + NADPH <=> NADP(+) + (S)-malate | intracellular | 1.1.1.299, 1.1.1.82 | FIC_02092 | -
D-Fructose-1,6-bisphosphate 1-phosphohydrolase | H2O + D-fructofuranose 1,6-bisphosphate(4-) <=> beta-D-fructofuranose 6-phosphate(2-) + phosphate | intracellular | 3.1.3.11 | FIC_01896 or FIC_00682 or MetaCyc_GHFZ_1896_MONOMER | -
Sedoheptulose 1,7-bisphosphate D-glyceraldehyde-3-phosphate-lyase | D-erythrose 4-phosphate(2-) + glycerone phosphate <=> sedoheptulose 1,7-bisphosphate(4-) | intracellular | 4.1.2.-, 4.1.2.13 | FIC_02496 | -
ATP:3-phospho-D-glycerate 1-phosphotransferase | 3-phosphonato-D-glyceroyl phosphate(4-) + ADP <=> 3-phospho-D-glycerate + ATP | intracellular | 2.7.2.3 | FIC_02582 or MetaCyc_GHFZ_2582_MONOMER | -

Subsystem: Carbon fixation in photosynthetic organisms